Steroid hormone biosynthesis in an organism or community that the file does not name
Subsystem of target_model_Cluster32_terpene_nrps (kaist-sbml/gem), a genome-scale metabolic model of an organism or community that the file does not name. It holds 9 reactions and 2 genes.

1. 11-Deoxycortisol delta5-delat4-isomerase; (R04849)
   NADH + H+ + 11-deoxycortisol ⇌ 17alpha,21-Dihydroxypregnenolone + NAD+  (cytoplasm)
   Genes: SVEN_RS22650

2. 21-Hydroxypregnenolone:NAD+ 3-oxidoreductase (R04163)
   NADH + H+ + 11-deoxycorticosterone ⇌ 21-Hydroxypregnenolone + NAD+  (cytoplasm)
   Genes: SVEN_RS22650

3. 17alpha-Hydroxypregnenolone:NAD+ 3-oxidoreductase (R03327)
   17alpha-hydroxyprogesterone + H+ + NADH ⇌ NAD+ + 17alpha-hydroxypregnenolone  (cytoplasm)
   Genes: SVEN_RS22650

4. Estrone 3-sulfate sulfohydrolase (R03980)
   H+ + Estrone cytosol + Sulfate ⇌ estrone 3-sulfate + H2O  (cytoplasm)
   Genes: SVEN_RS02975

5. 3beta-Hydroxyandrost-5-en-17-one:NAD+ 3-oxidoreductase/delta5-delta-4 isomerase (R01837)
   H+ + NADH + androstenedione ⇌ dehydroepiandrosterone + NAD+  (cytoplasm)
   Genes: SVEN_RS22650

6. Pregnenolone:NAD+ 3-oxidoreductase (R02216)
   NADH + progesterone + H+ ⇌ pregnenolone + NAD+  (cytoplasm)
   Genes: SVEN_RS22650

7. 16alpha-Hydroxyandrost-4-ene-3,17-dione delta5-delat4-isomerase; (R04678)
   16alpha-Hydroxyandrost-4-ene-3,17-dione + NADH + H+ ⇌ NAD+ + 16alpha-Hydroxydehydroepiandrosterone  (cytoplasm)
   Genes: SVEN_RS22650

8. Cortisol delta5-delat4-isomerase; (R02840)
   NADH + cortisol + H+ ⇌ 11beta,17alpha,21-Trihydroxypregnenolone + NAD+  (cytoplasm)
   Genes: SVEN_RS22650

9. Testosterone delta5-delat4-isomerase; (R02499)
   testosterone + H+ + NADH ⇌ NAD+ + Androstenediol  (cytoplasm)
   Genes: SVEN_RS22650

Genes: SVEN_RS22650, SVEN_RS02975